Butanoate metabolism in an organism or community that the file does not name
Subsystem of GCF_900116735.1 (pascalaldo/bigg_models_data), a genome-scale metabolic model of an organism or community that the file does not name. It holds 12 reactions and 9 genes.
The model file names no subsystems; reactions are grouped by the subsystem or pathway that their identifiers have in BiGG, VMH, KEGG or MetaCyc, so a group may be only a fragment of its pathway.

reaction | equation | compartment | EC | gene rule | PMID
AAAN | Acetaldehyde + Acetyl-CoA + H+ + NADH ⇌ S-acetoin + CoA + NAD+ | cytosol | - | - | -
ALCD4y: Alcohol dehydrogenase (butanol) NADP depnedent | Butanol + NADP+ → Butanal + H+ + NADPH | cytosol | 1.1.1.-, 1.1.1.1, 1.1.1.188, 1.1.1.2, 1.1.1.21 | CLOINNGCF_900116735_10440 | -
BTDD_RR: R R  butanediol dehydrogenase | R R 2 3 Butanediol + NAD+ ⇌ R Acetoin + H+ + NADH | cytosol | 1.1.1.4 | CLOINNGCF_900116735_06325 or CLOINNGCF_900116735_06555 | -
ACTD: Acetoin dehydrogenase | R Acetoin + NAD+ → Diacetyl + H+ + NADH | cytosol | 1.1.1.303 | CLOINNGCF_900116735_06215 | -
ACTD_1 | Diacetyl + NADH + H+ → R Acetoin + NAD+ | cytosol | - | CLOINNGCF_900116735_10515 | -
ACTDa: Acetoin dehydrogenase | R Acetoin + NADP+ → Diacetyl + H+ + NADPH | cytosol | - | CLOINNGCF_900116735_06215 | -
SAOR | Diacetyl + NADH + H+ → S-acetoin + NAD+ | cytosol | - | CLOINNGCF_900116735_10515 | -
BUTKr: Butyrate kinase | ATP + Butyrate (n-C4:0) ⇌ ADP + Butanoyl phosphate | cytosol | 2.7.2.7 | - | -
PBUTT: Phosphate butyryltransferase | Butanoyl-CoA + Phosphate ⇌ Butanoyl phosphate + CoA | cytosol | 2.3.1.19 | CLOINNGCF_900116735_08180 | -
HBCO_nadp: 3-Hydroxybutanoyl-CoA:NADP+ oxidoreductase | Acetoacetyl-CoA + H+ + NADPH ⇌ (S)-3-Hydroxybutanoyl-CoA + NADP+ | cytosol | 1.1.1.157, 1.1.1.35 | CLOINNGCF_900116735_21455 | -
HCO3E: HCO3 equilibration reaction | CO2 + H2O ⇌ H+ + Bicarbonate | cytosol | 4.2.1.1 | CLOINNGCF_900116735_08570 (can also be spontaneous) | -
T2ECR | Crotonoyl-CoA + H+ + NADPH → Butanoyl-CoA + NADP+ | cytosol | - | CLOINNGCF_900116735_21470 | -